Valine, leucine and isoleucine degradation in Clostridium kluyveri (strain NBRC 12016)
Subsystem of Path2Models BMID000000141050, a genome-scale metabolic model of Clostridium kluyveri (strain NBRC 12016). It holds 15 reactions and 18 genes.
The model assigns no subsystems; reactions are grouped by the KEGG pathway of their KEGG reaction, so a group may be only a fragment of its pathway. Arrows are two-way because the pipeline did not curate directions.

1. Acetyl-CoA:acetyl-CoA C-acetyltransferase, EC 2.3.1.16, 2.3.1.9
   CoA + acetoacetyl-CoA(4-) <=> 2 acetyl-CoA(4-)  (intracellular)
   Genes: CKR_3261 or CKR_3262 or CKR_3263

2. 2-methylpropanoyl-CoA:(acceptor) 2,3-oxidoreductase, EC 1.3.8.1, 1.3.8.7, 1.3.99.-, 1.3.99.12
   AH2 + methacrylyl-CoA <=> isobutyryl-CoA + an oxidized electron acceptor  (intracellular)
   Genes: CKR_0400

3. (S)-2-methylbutanoyl-CoA:acceptor 2,3-oxidoreductase, EC 1.3.8.1, 1.3.8.7, 1.3.99.12, 1.3.99.2, 1.3.99.3
   AH2 + 2-methylbut-2-enoyl-CoA <=> 2-methylbutanoyl-CoA + an oxidized electron acceptor  (intracellular)
   Genes: CKR_0400

4. (S)-2-methylbutanoyl-CoA:enzyme N6-(dihydrolipoyl)lysine S-(2-methylbutanoyl)transferase, EC 2.3.1.168
   dihydrolipoylprotein + 2-methylbutanoyl-CoA <=> CoA + [Dihydrolipoyllysine-residue (2-methylpropanoyl)transferase] S-(2-methylbutanoyl)dihydrolipoyllysine  (intracellular)
   Genes: CKR_1642 or CKR_1997

5. R07604, EC 1.2.4.4
   H(+) + [Dihydrolipoyllysine-residue (2-methylpropanoyl)transferase] S-(2-methylbutanoyl)dihydrolipoyllysine + Thiamine diphosphate <=> 2-Methyl-1-hydroxybutyl-TPP + Enzyme N6-(lipoyl)lysine  (intracellular)
   Genes: CKR_1642 or CKR_1997

6. R07603, EC 1.2.4.4
   2 H(+) + (S)-3-methyl-2-oxovalerate + Thiamine diphosphate <=> CO(2) + 2-Methyl-1-hydroxybutyl-TPP  (intracellular)
   Genes: CKR_1642 or CKR_1997

7. enzyme N6-(dihydrolipoyl)lysine:NAD+ oxidoreductase, EC 1.8.1.4
   H(+) + NADH(2-) + Enzyme N6-(lipoyl)lysine <=> dihydrolipoylprotein + NAD(+)  (intracellular)
   Genes: CKR_1642 or CKR_1997 or CKR_1998 or CKR_1999 or CKR_2000 or CKR_2646 or CKR_2647 or CKR_2648 or CKR_2649

8. (S)-Methylmalonate semialdehyde:NAD+ oxidoreductase, EC 1.2.1.3
   H2O + NAD(+) + (S)-methylmalonate semialdehyde <=> 2 H(+) + NADH(2-) + methylmalonate(2-)  (intracellular)
   Genes: CKR_1943

9. L-leucine:NAD+ oxidoreductase (deaminating), EC 1.4.1.9
   H(+) + NADH(2-) + NH4(+) + 4-methyl-2-oxopentanoate <=> L-leucine zwitterion + H2O + NAD(+)  (intracellular)
   Genes: CKR_1874 or CKR_3198

10. L-Leucine:2-oxoglutarate aminotransferase, EC 2.6.1.42, 2.6.1.6, 2.6.1.67
   4-methyl-2-oxopentanoate + L-glutamate <=> L-leucine zwitterion + 2-oxoglutarate  (intracellular)
   Genes: CKR_1874 or CKR_3198 or MetaCyc_GJNQ_3265_MONOMER

11. L-Valine:2-oxoglutarate aminotransferase, EC 2.6.1.42, 2.6.1.6
   3-methyl-2-oxobutanoate + L-glutamate <=> L-valine zwitterion + 2-oxoglutarate  (intracellular)
   Genes: CKR_1874 or CKR_3198 or MetaCyc_GJNQ_3265_MONOMER

12. L-Isoleucine:2-oxoglutarate aminotransferase, EC 2.6.1.42, 2.6.1.67
   2-oxoglutarate + L-isoleucine zwitterion <=> (S)-3-methyl-2-oxovalerate + L-glutamate  (intracellular)
   Genes: CKR_1874 or CKR_3198 or MetaCyc_GJNQ_3265_MONOMER

13. L-Isoleucine:oxygen oxidoreductase (deaminating), EC 1.4.3.2
   H2O + L-isoleucine zwitterion + dioxygen <=> NH4(+) + hydrogen peroxide + (S)-3-methyl-2-oxovalerate  (intracellular)
   Genes: CKR_1874 or CKR_3198

14. L-Valine:NAD+ oxidoreductase(deaminating), EC 1.4.1.23, 1.4.1.9
   H(+) + NADH(2-) + NH4(+) + 3-methyl-2-oxobutanoate <=> L-valine zwitterion + H2O + NAD(+)  (intracellular)
   Genes: CKR_1874 or CKR_3198

15. L-3-amino-isobutanoate:2-oxoglutarate aminotransferase, EC 2.6.1.22
   2-oxoglutarate + (S)-3-aminoisobutyric acid zwitterion <=> L-glutamate + (S)-methylmalonate semialdehyde  (intracellular)
   Genes: CKR_2759

Genes: CKR_1642, CKR_1997, CKR_1998, CKR_1999, CKR_2000, CKR_2646, CKR_2647, CKR_2648, CKR_2649, CKR_3261, CKR_3262, CKR_3263, CKR_1874, CKR_3198, MetaCyc_GJNQ_3265_MONOMER, CKR_1943, CKR_2759, CKR_0400